One subsystem of AGORA2 Salmonella enterica subsp houtenae str ATCC BAA 1581, a genome-scale metabolic model of Salmonella enterica subsp houtenae str ATCC BAA 1581, version 2.01: 5 reactions and 4 genes.

reaction | equation | compartment | EC | gene rule | PMID
GD1b synthase | CMP-N-acetyl-beta-neuraminate(2-) + ganglioside GM1 <=> CMP + GD1b + proton | cytosol | - | WP_000348068.1 or SEHO0A_RS08770 | -
GD2 synthase | N-Acetyl-D-galactosaminyl-1,4-beta-N-acetylneuraminyl-2,3-alpha-D- galactosyl-1,4-beta-D-glucosylceramide + CMP-N-acetyl-beta-neuraminate(2-) <=> CMP + GD2 + proton | cytosol | - | WP_000348068.1 or SEHO0A_RS08770 | -
GQ1 synthase | CMP-N-acetyl-beta-neuraminate(2-) + GT1a <=> CMP + GQ1 + proton | cytosol | - | WP_000348068.1 or SEHO0A_RS08770 | -
GT1b synthase | CMP-N-acetyl-beta-neuraminate(2-) + N-acetylneuraminosyl-D-galactosyl-N-acetyl-D-galactosaminyl-(N-acetylneuraminosyl)-D-galactosyl-D-glucosylceramide dianion <=> CMP + GT1b + proton | cytosol | - | WP_000348068.1 or SEHO0A_RS08770 | -
Sialidase, Cytosol (Neu2) | GT1b + Water => N-acetylneuraminate + GD1b | cytosol | - | SEHO0A_RS23780 or WP_000871538.1 | -

Genes: WP_000348068.1, SEHO0A_RS08770, SEHO0A_RS23780, WP_000871538.1

Subsystem: O-glycan degradation